Oscillatoria-nigro-viridis (paromita98/RECONSTRUCTION-OF-GENOME-SCALE-METABOLIC-MODEL): pyruvate decarboxylation to acetyl CoA
Organism: an organism or community that the file does not name
11 reactions and 8 genes.

- Pyruvate + NAD + CoA → CO2 + NADH + Acetyl-CoA in the cytosol. pyruvate:NAD+ 2-oxidoreductase (CoA-acetylating) (EC 1.8.1.4, 1.6.4.3), encoded by NC_019729_1_2994523_2995884 or NC_019729_1_3193240_3194586 or NC_019729_1_7266117_7267409 or NC_019729_1_7385430_7386794.
- Acetyl-CoA + Dihydrolipoamide ⇌ CoA + S-Acetyldihydrolipoamide in the cytosol. acetyl-CoA:enzyme N6-(dihydrolipoyl)lysine S-acetyltransferase (EC 2.3.1.12), encoded by NC_019729_1_7266117_7267409.
- 2-Hydroxyethyl-ThPP + Lipoamide ⇌ TPP + S-Acetyldihydrolipoamide in the cytosol. 2-(alpha-Hydroxyethyl)thiamine diphosphate:lipoamide (EC 1.2.4.1), no gene assigned.
- H+ + Pyruvate + TPP → CO2 + 2-Hydroxyethyl-ThPP in the cytosol. pyruvate:thiamin diphosphate acetaldehydetransferase (decarboxylating) (EC 2.2.1.6, 4.1.3.18), encoded by NC_019729_1_1106885_1108567 or NC_019729_1_151868_150264.
- NAD + Glycine + Tetrahydrofolate → CO2 + NH3 + NADH + 5-10-Methylenetetrahydrofolate in the cytosol. glycine synthase (EC 1.4.4.2), encoded by NC_019729_1_1674585_1671634 or NC_019729_1_1677495_1676407 or NC_019729_1_2994523_2995884 or NC_019729_1_3193240_3194586 or NC_019729_1_7385430_7386794.
- NAD + Dihydrolipoamide ⇌ H+ + NADH + Lipoamide in the cytosol. Dihydrolipoamide:NAD+ oxidoreductase (EC 1.8.1.4, 1.6.4.3), encoded by NC_019729_1_2994523_2995884 or NC_019729_1_3193240_3194586 or NC_019729_1_7385430_7386794.
- H+ + Pyruvate + Lipoamide → CO2 + S-Acetyldihydrolipoamide in the cytosol. pyruvate:[dihydrolipoyllysine-residue acetyltransferase]-lipoyllysine 2-oxidoreductase (decarboxylating, acceptor-acetylating) (EC 1.2.4.1), no gene assigned.
- H+ + NAD + CoA + 2-Oxoadipate → CO2 + NADH + Glutaryl-CoA in the cytosol. 2-oxoadipate dehydrogenase complex (EC 1.8.1.4, 1.6.4.3), encoded by NC_019729_1_2994523_2995884 or NC_019729_1_3193240_3194586 or NC_019729_1_7385430_7386794.
- NAD + Dihydrolipolprotein ⇌ H+ + NADH + Lipoylprotein in the cytosol. dihydrolipoylprotein:NAD+ oxidoreductase (EC 1.8.1.4, 1.6.4.3), encoded by NC_019729_1_2994523_2995884 or NC_019729_1_3193240_3194586 or NC_019729_1_7385430_7386794.
- NAD + 2-Oxoglutarate + CoA → CO2 + NADH + Succinyl-CoA in the cytosol. 2-Oxoglutarate dehydrogenase complex (EC 1.8.1.4, 1.6.4.3), encoded by NC_019729_1_2994523_2995884 or NC_019729_1_3193240_3194586 or NC_019729_1_7385430_7386794.
- NAD + Dihydrolipoamide-E ⇌ H+ + NADH + Enzyme N6-(lipoyl)lysine in the cytosol. enzyme N6-(dihydrolipoyl)lysine:NAD+ oxidoreductase (EC 1.8.1.4, 1.6.4.3), encoded by NC_019729_1_2994523_2995884 or NC_019729_1_3193240_3194586 or NC_019729_1_7385430_7386794.